Cardiolipin Biosynthesis CL(14:0/16:1(9Z)/14:0/16:1(9Z)) (SMP0274507)

Organism: Mus musculus
Category: Metabolite Pathway / Metabolic

Summary:
Cardiolipin (CL) is an important component of the inner mitochondrial membrane where it constitutes about 20% of the total lipid composition. It is essential for the optimal function of numerous enzymes that are involved in mitochondrial energy metabolism (Wikipedia). Cardiolipin biosynthesis occurs mainly in the mitochondria, but there also exists an alternative synthesis route for CDP-diacylglycerol that takes place in the endoplasmic reticulum. This second route may supplement this pathway. All membrane-localized enzymes are coloured dark green in the image. First, dihydroxyacetone phosphate (or glycerone phosphate) from glycolysis is used by the cytosolic enzyme glycerol-3-phosphate dehydrogenase [NAD(+)] to synthesize sn-glycerol 3-phosphate. Second, the mitochondrial outer membrane enzyme glycerol-3-phosphate acyltransferase esterifies an acyl-group to the sn-1 position of sn-glycerol 3-phosphate to form 1-acyl-sn-glycerol 3-phosphate (lysophosphatidic acid or LPA). Third, the enzyme 1-acyl-sn-glycerol-3-phosphate acyltransferase converts LPA into phosphatidic acid (PA or 1,2-diacyl-sn-glycerol 3-phosphate) by esterifying an acyl-group to the sn-2 position of the glycerol backbone. PA is then transferred to the inner mitochondrial membrane to continue cardiolipin synthesis. Fourth, magnesium-dependent phosphatidate cytidylyltransferase catalyzes the conversion of PA into CDP-diacylglycerol. Fifth, CDP-diacylglycerol--glycerol-3-phosphate 3-phosphatidyltransferase synthesizes phosphatidylglycerophosphate (PGP). Sixth, phosphatidylglycerophosphatase and protein-tyrosine phosphatase dephosphorylates PGP to form phosphatidylglycerol (PG). Last, cardiolipin synthase catalyzes the synthesis of cardiolipin by transferring a phosphatidyl group from a second CDP-diacylglycerol to PG. It requires a divalent metal cation cofactor.

References:
PMID 3027100, PMID 3755721, PMID 3015943, PMID 1721057, PMID 16682971, PMID 16141072